Glutamate metabolism in Saccharomyces cerevisiae S288C
Subsystem of CLIB215 (cdanielmachado/yeast_36_strains), a genome-scale metabolic model of Saccharomyces cerevisiae S288C. It holds 12 reactions and 15 genes.
The model file names no subsystems; reactions are grouped by the subsystem or pathway that their identifiers have in BiGG, VMH, KEGG or MetaCyc, so a group may be only a fragment of its pathway.

1. Glutathione oxidoreductase, EC 1.8.1.7
   Oxidized glutathione + H+ + NADPH => 2 Reduced glutathione + NADP+  (mitochondria)
   Genes: GLR1 and GRX5

2. 1 pyrroline 5 carboxylate dehydrogenase  mitochondrial, EC 1.2.1.88, 1.5.1.12
   1-Pyrroline-5-carboxylate + 2 H2O + NAD+ => L-Glutamate + H+ + NADH  (mitochondria)

3. Glutamyl tRNA synthetase  mitochondrial, EC 6.1.1, 6.1.1.17, 6.1.1.24
   ATP + L-Glutamate + TRNA (Glu) => AMP + L-Glutamyl-tRNA(Glu) + Diphosphate  (mitochondria)
   Genes: MSE1

4. UDP N acetylglucosamine diphosphorylase, EC 2.7.7.23
   N-Acetyl-D-glucosamine 1-phosphate + H+ + UTP <=> Diphosphate + UDP-N-acetyl-D-galactosamine  (cytosol)
   Genes: QRI1

5. Chitin synthase
   UDP-N-acetyl-D-galactosamine => Chitin monomer + H+ + UDP  (cytosol)
   Genes: CHS2 or CHS1 or CHS3

6. Chitin deacetylase
   Chitin monomer + H2O => Acetate + Chitosan + H+  (cytosol)
   Genes: CDA1 or CDA2

7. Glutamine synthetase, EC 6.3.1.2
   ATP + L-Glutamate + Ammonium => ADP + L-Glutamine + H+ + Phosphate  (cytosol)
   Genes: GLN1

8. Glutaminase, EC 1.4.1.13, 1.4.7.1, 3.5.1.2
   L-Glutamine + H2O => L-Glutamate + Ammonium  (cytosol)

9. Glutamate Decarboxylase, EC 4.1.1.15
   L-Glutamate + H+ => 4-Aminobutanoate + CO2  (cytosol)
   Genes: GAD1

10. Glutamate dehydrogenase  NAD, EC 1.4.1.2, 1.4.1.3, 1.4.1.4
   L-Glutamate + H2O + NAD+ => 2-Oxoglutarate + H+ + NADH + Ammonium  (cytosol)
   Genes: GDH2 Closed in the default model.

11. Glutamate dehydrogenase (NADP), EC 1.4.1.13, 1.4.1.3, 1.4.1.4
   2-Oxoglutarate + H+ + NADPH + Ammonium => L-Glutamate + H2O + NADP+  (cytosol)
   Genes: GDH1 or GDH3

12. Glutamate synthase  NADH2, EC 1.4.1.14
   2-Oxoglutarate + L-Glutamine + H+ + NADH => 2 L-Glutamate + NAD+  (cytosol)
   Genes: GLT1